One subsystem of 1610491.6 (emmamglass/ProbioticsAndWomensHealth), a genome-scale metabolic model of Lampropedia cohaerens: 10 reactions and 20 genes.
The model file names no subsystems; reactions are grouped by the subsystem or pathway that their identifiers have in BiGG, VMH, KEGG or MetaCyc, so a group may be only a fragment of its pathway.
Identifiers like ajs:Ajs_2069 are KEGG genes, often of other species, which seem to stand in for this genome's matching genes.

1. N-Succinyl-LL-2,6-diaminoheptanedioate amidohydrolase, EC 3.5.1.18
   N-Succinyl-L-2,6-diaminopimelate + H2O ⇌ LL-2,6-Diaminopimelate + Succinate  (cytosol)
   Genes: ajs:Ajs_2069 or achr:C2U31_17625 or noh:G5V57_19940

2. DAPE, EC 5.1.1.7
   LL-2,6-Diaminopimelate ⇌ meso-2,6-Diaminopimelate  (cytosol)
   Genes: aav:Aave_0799

3. DAP-decarboxylase, EC 4.1.1.20
   H+ + meso-2,6-Diaminopimelate → L-Lysine + CO2  (cytosol)
   Genes: vpd:VAPA_1c11960

4. Udp-N-Acetylmuramoyl-L-Alanyl-D-Glutamate:(L)-Meso-2,6-Diaminoheptanedioate Gamma-Ligase (Adp-Forming), EC 6.3.2.13
   ATP + meso-2,6-Diaminopimelate + UDP-N-acetylmuramoyl-L-alanyl-D-glutamate → UDP-N-acetylmuramoyl-L-alanyl-D-gamma-glutamyl-meso-2-6-diaminopimelate + ADP + Phosphate + H+  (cytosol)
   Genes: cof:FOZ74_10065 or otk:C6570_00230

5. UDP-N-acetylmuramoyl-L-alanyl-D-glutamyl-meso-2,6-diaminopimeloyl-D-alanyl-D-alanine synthetase, EC 6.3.2.10, 6.3.2.15
   Ala-Ala + UDP-N-acetylmuramoyl-L-alanyl-D-gamma-glutamyl-meso-2-6-diaminopimelate + ATP ⇌ UDP-N-acetylmuramoyl-L-alanyl-D-glutamyl-6-carboxy-L-lysyl-D-alanyl- D-alanine + ADP + Phosphate + H+  (cytosol)
   Genes: halk:CUU95_12670 or thas:C6Y53_02770 or cof:FOZ74_10065 or net:Neut_0908 or hmo:HM1_1592 or otk:C6570_00230

6. N-Succinyl-L-2,6-Diaminoheptanedioate:2-Oxoglutarate Amino-Transferase, EC 2.6.1.17
   2-Oxoglutarate + N-Succinyl-L-2,6-diaminopimelate ⇌ N-Succinyl-L-2-amino-6-oxopimelate + L-Glutamate  (cytosol)
   Genes: aav:Aave_1164 or melm:C7H73_09405

7. 2-Aminoadipic Aminotransferase, EC 2.6.1.39
   L-2-Aminoadipate + 2-Oxoglutarate ⇌ L-Glutamate + 2-Oxoadipate  (cytosol)
   Genes: has:Halsa_2304 or otk:C6570_02750 or kbs:EPA93_25850 or dgi:Desgi_0526 or ctm:Cabther_A1999

8. Succinyl-Coa:2,3,4,5-Tetrahydropyridine-2,6-Dicarboxylate N-Succinyltransferase, EC 2.3.1.117
   H2O + Succinyl-CoA + tetrahydrodipicolinate ⇌ N-Succinyl-L-2-amino-6-oxopimelate + CoA  (cytosol)
   Genes: rta:Rta_20990

9. (S)-2,3,4,5-tetrahydropyridine-2,6-dicarboxylate:NAD(P)+ oxidoreductase, EC 1.3.1.26
   tetrahydrodipicolinate + NAD ⇌ Dihydrodipicolinate + NADH + H+  (cytosol)
   Genes: acra:BSY15_1153

10. (S)-2,3,4,5-tetrahydropyridine-2,6-dicarboxylate:NAD(P)+ oxidoreductase, EC 1.3.1.26
   NADP + tetrahydrodipicolinate ⇌ NADPH + H+ + Dihydrodipicolinate  (cytosol)
   Genes: acra:BSY15_1153

Genes: ajs:Ajs_2069, achr:C2U31_17625, noh:G5V57_19940, aav:Aave_1164, melm:C7H73_09405, aav:Aave_0799, has:Halsa_2304, otk:C6570_02750, kbs:EPA93_25850, dgi:Desgi_0526, ctm:Cabther_A1999, halk:CUU95_12670, thas:C6Y53_02770, cof:FOZ74_10065, net:Neut_0908, hmo:HM1_1592, otk:C6570_00230, vpd:VAPA_1c11960, acra:BSY15_1153, rta:Rta_20990

Subsystem: Lysine biosynthesis